SRR22360819_bin.20 (ParkinsonLab/Chicken_microbiome): L-valine degradation I
Organism: an organism or community that the file does not name
3 reactions and 2 genes.

1. L-Leucine:2-oxoglutarate aminotransferase, EC 2.6.1.42
   2-Oxoglutarate + L-Leucine <-> L-Glutamate + 4MOP  (cytosol)
   Genes: k141_123781_1083_2066 or k141_26570_2346_1345

2. L-Valine:2-oxoglutarate aminotransferase, EC 2.6.1.42
   2-Oxoglutarate + L-Valine <-> L-Glutamate + 3-Methyl-2-oxobutanoate  (cytosol)
   Genes: k141_123781_1083_2066 or k141_26570_2346_1345

3. L-Isoleucine:2-oxoglutarate aminotransferase, EC 2.6.1.42
   2-Oxoglutarate + L-Isoleucine <-> L-Glutamate + 3MOP  (cytosol)
   Genes: k141_123781_1083_2066 or k141_26570_2346_1345